AGORA2 Streptococcus agalactiae BSU447: Pentose and glucuronate interconversions
Organism: Streptococcus agalactiae BSU447
18 reactions and 23 genes.

- D-Arabinonate <-> 2-Dehydro-3-deoxy-D-xylonate + Water in the cytosol. D-Arabinonate hydro-lyase, encoded by WP_001270889.1.
- L-arabinitol + Nicotinamide adenine dinucleotide phosphate <-> L-arabinose + proton + Nicotinamide adenine dinucleotide phosphate - reduced in the cytosol. L-arabinitol:NADP oxidoreductase (EC 1.1.1.21), encoded by SAG0096_RS115025.
- L-arabinose <-> L-Ribulose in the cytosol. L-arabinose isomerase (EC 5.3.1.4), encoded by SAG0096_RS118195 or SAG0096_RS118365 or WP_001294263.1.
- 2-Deoxy-D-gluconate + Nicotinamide adenine dinucleotide <-> 3-Dehydro-2-deoxy-D-gluconate + proton + Nicotinamide adenine dinucleotide - reduced in the cytosol. 2-deoxy-D-gluconate 3-dehydrogenase, encoded by SAG0096_RS112770.
- D-gluconate + Nicotinamide adenine dinucleotide <-> 5-Dehydro-D-gluconate + proton + Nicotinamide adenine dinucleotide - reduced in the cytosol. D-Gluconate:NAD+ 5-oxidoreductase, encoded by WP_000139169.1.
- ATP + D-Galacturonate <-> ADP + D-Galacturonate 1-phosphate in the cytosol. ATP:D-galacturonate 1-phosphotransferase, encoded by udk [WP_001227823.1].
- D-glucuronate <-> D-Fructuronate in the cytosol. glucuronate isomerase (D-glucuronate) (EC 5.3.1.12), encoded by SAG0096_RS116580 or WP_000885296.1.
- D-Mannonate + Nicotinamide adenine dinucleotide <-> D-Fructuronate + proton + Nicotinamide adenine dinucleotide - reduced in the cytosol. Mannonate oxidoreductase (EC 1.1.1.57), encoded by SAG0096_RS116590.
- D-Galacturonate <-> D-Tagaturonate in the cytosol. glucuronate isomerase (D-galacturonate) (EC 5.3.1.12), encoded by WP_000885296.1 or SAG0096_RS116580.
- D-Mannonate -> 2-Dehydro-3-deoxy-D-gluconate + Water in the cytosol. D-mannonate hydrolyase (EC 4.2.1.8), encoded by SAG0096_RS116585 or WP_000426045.1.
- 2-Dehydro-3-deoxy-D-gluconate + ATP -> 2-Dehydro-3-deoxy-D-gluconate 6-phosphate + ADP + proton in the cytosol. 2-dehydro-3-deoxygluconokinase (EC 2.7.1.178, 2.7.1.45), encoded by (SAG0096_RS116560 or SAG0096_RS112780) or SAG0096_RS119170.
- 2-Dehydro-3-deoxy-D-gluconate + Nicotinamide adenine dinucleotide <-> 2,5-Diketo-3-deoxy-D-gluconate + proton + Nicotinamide adenine dinucleotide - reduced in the cytosol. 2-deoxy-D-gluconate 3-dehydrogenase, encoded by SAG0096_RS112770.
- L-Ribulose 5-phosphate <-> L-Xylulose 5-phosphate in the cytosol. L-ribulose-5-phosphate 3-epimerase (EC 5.1.3.22, 5.-.-.-), encoded by 1105280.3.595_38.peg.
- L-Ribulose 5-phosphate <-> D-xylulose 5-phosphate(2-) in the cytosol. L-ribulose-phosphate 4-epimerase (EC 5.1.3.4), encoded by WP_001129982.1 or SAG0096_RS112565.
- L-Xylulose 1-phosphate -> Dihydroxyacetone phosphate + glycolaldehyde in the cytosol. Rhamnulose-1-phosphate aldolase (xylulose-1-phosphate) (EC 4.1.2.19), encoded by SAG0096_RS112510.
- Undecaprenyl phosphate + UDP-D-galactose(2-) <-> alpha-D-Galactosyl-diphosphoundecaprenol + UMP in the cytosol. UDP galactose:undecaprenyl-phosphate galactose phosphotransferase, encoded by SAG0096_RS114230.
- UDPglucose <-> Water + UDP-4-dehydro-6-deoxy-D-glucose in the cytosol. UDP-glucose 4,6-hydro-lyase (UDP-4-dehydro-6-deoxy-D-glucose-forming), encoded by SAG0096_RS116585 or WP_000426045.1.
- aldehydo-D-xylose <-> D-xylulose in the cytosol. xylose isomerase (EC 5.3.1.5), encoded by SAG0096_RS117305 or QOR44_RS02235 [WP_000148892.1].

Genes: WP_001270889.1, SAG0096_RS115025, SAG0096_RS118195, SAG0096_RS118365, WP_001294263.1, SAG0096_RS116560, SAG0096_RS112780, SAG0096_RS119170, SAG0096_RS112770, WP_000139169.1, udk, SAG0096_RS116580, WP_000885296.1, SAG0096_RS116590, SAG0096_RS116585, WP_000426045.1, 1105280.3.595_38.peg, WP_001129982.1, SAG0096_RS112565, SAG0096_RS112510, SAG0096_RS114230, SAG0096_RS117305, QOR44_RS02235